Pyruvate metabolism - Listeria monocytogenes SLCC7179 (serotype 3a)
KEGG pathway lmos00620
Organism: Listeria monocytogenes SLCC7179 (serotype 3a) (Prokaryotes > Bacteria > Bacilli > Listeria)
The steps and any description are KEGG's general ones. This genome's genes are matched to them by orthology.
Class: Metabolism > Carbohydrate metabolism

Pyruvate oxidation, pyruvate => acetyl-CoA (module M00307, complete in this genome):
(1) Pyruvate + Thiamin diphosphate => 2-(alpha-Hydroxyethyl)thiamine diphosphate. Pyruvate + Thiamin diphosphate <=> 2-(alpha-Hydroxyethyl)thiamine diphosphate + CO2 (R00014, EC 1.2.4.1). Catalysed by pyruvate dehydrogenase E1 component subunit alpha: pdhA (LMOSLCC7179_1033); pyruvate dehydrogenase E1 component subunit beta: pdhB (LMOSLCC7179_1034).
(2) 2-(alpha-Hydroxyethyl)thiamine diphosphate + Enzyme N6-(lipoyl)lysine <=> [Dihydrolipoyllysine-residue acetyltransferase] S-acetyldihydrolipoyllysine + Thiamin diphosphate (R03270, EC 1.2.4.1). Catalysed by pyruvate dehydrogenase E1 component subunit alpha: pdhA; pyruvate dehydrogenase E1 component subunit beta: pdhB.
(3) [Dihydrolipoyllysine-residue acetyltransferase] S-acetyldihydrolipoyllysine <=> Acetyl-CoA + Enzyme N6-(dihydrolipoyl)lysine. Acetyl-CoA + Enzyme N6-(dihydrolipoyl)lysine <=> CoA + [Dihydrolipoyllysine-residue acetyltransferase] S-acetyldihydrolipoyllysine (R02569, EC 2.3.1.12). Catalysed by pyruvate dehydrogenase E2 component (dihydrolipoyllysine-residue acetyltransferase): pdhC (LMOSLCC7179_1035).
- Alternative to steps 1-3: Pyruvate => Acetyl-CoA. Pyruvate + CoA + NAD+ <=> Acetyl-CoA + CO2 + NADH + H+ (R00209, EC 1.2.1.104). Catalysed by pyruvate dehydrogenase E1 component subunit alpha: pdhA; pyruvate dehydrogenase E1 component subunit beta: pdhB; dihydrolipoyl dehydrogenase: pdhD (LMOSLCC7179_1036), LMOSLCC7179_1341; pyruvate dehydrogenase E2 component (dihydrolipoyllysine-residue acetyltransferase): pdhC. Alternatively: 2 Reduced ferredoxin + Acetyl-CoA + CO2 + 2 H+ <=> 2 Oxidized ferredoxin + Pyruvate + CoA (R01196, EC 1.2.7.1). Catalysed by pyruvate-ferredoxin/flavodoxin oxidoreductase: LMOSLCC7179_0805. Alternatively: Pyruvate + CoA + Oxidized flavodoxin <=> Acetyl-CoA + CO2 + Reduced flavodoxin (R10866, EC 1.2.8.1). Catalysed by pyruvate-ferredoxin/flavodoxin oxidoreductase: LMOSLCC7179_0805.
(4) Enzyme N6-(dihydrolipoyl)lysine <=> Enzyme N6-(lipoyl)lysine. Enzyme N6-(dihydrolipoyl)lysine + NAD+ <=> Enzyme N6-(lipoyl)lysine + NADH + H+ (R07618, EC 1.8.1.4). Catalysed by dihydrolipoyl dehydrogenase: pdhD, LMOSLCC7179_1341.

Phosphate acetyltransferase-acetate kinase pathway, acetyl-CoA => acetate (module M00579, complete in this genome):
(1) Acetyl-CoA <=> Acetyl phosphate. Acetyl-CoA + Orthophosphate <=> CoA + Acetyl phosphate (R00230, EC 2.3.1.8). Catalysed by phosphate acetyltransferase: pta (LMOSLCC7179_2078).
(2) Acetyl phosphate <=> Acetate. ATP + Acetate <=> ADP + Acetyl phosphate (R00315, EC 2.7.2.1). Catalysed by acetate kinase: ackA-1 (LMOSLCC7179_1135), ackA-2 (LMOSLCC7179_1555).

Further reactions:
- Pyruvate <=> Phosphoenolpyruvate. ATP + Pyruvate + Orthophosphate <=> AMP + Phosphoenolpyruvate + Diphosphate (R00206, EC 2.7.9.1). Catalysed by pyruvate, orthophosphate dikinase: ppdK (LMOSLCC7179_1840).
- Phosphoenolpyruvate => Pyruvate. ATP + Pyruvate <=> ADP + Phosphoenolpyruvate (R00200, EC 2.7.1.40). Catalysed by pyruvate kinase: pyk (LMOSLCC7179_1544).
- Pyruvate => Acetyl phosphate. Pyruvate + Orthophosphate + Oxygen <=> Acetyl phosphate + Hydrogen peroxide + CO2 (R00207, EC 1.2.3.3). Catalysed by pyruvate oxidase: LMOSLCC7179_0702.
- Acetyl phosphate => Acetate. Acetyl phosphate + H2O <=> Acetate + Orthophosphate (R00317, EC 3.6.1.7). Catalysed by acylphosphatase: LMOSLCC7179_1352.
- Acetyl-CoA + Formate <=> Pyruvate. Acetyl-CoA + Formate <=> CoA + Pyruvate (R00212, EC 2.3.1.54). Catalysed by formate C-acetyltransferase: pflB (LMOSLCC7179_1378), LMOSLCC7179_1889.
- Acetate <=> Acetyl adenylate. ATP + Acetate <=> Diphosphate + Acetyl adenylate (R00316, EC 6.2.1.1). Catalysed by acetyl-CoA synthetase: acsA (LMOSLCC7179_2692).
- Acetyl adenylate <=> Acetyl-CoA. Acetyl adenylate + CoA <=> AMP + Acetyl-CoA (R00236, EC 6.2.1.1). Catalysed by acetyl-CoA synthetase: acsA.
- Acetyl-CoA => Acetoacetyl-CoA. 2 Acetyl-CoA <=> CoA + Acetoacetyl-CoA (R00238, EC 2.3.1.9). Catalysed by acetyl-CoA C-acetyltransferase: LMOSLCC7179_1386.
- Pyruvate => Oxaloacetate. ATP + Pyruvate + HCO3- <=> ADP + Orthophosphate + Oxaloacetate (R00344, EC 6.4.1.1). Catalysed by pyruvate carboxylase: pycA (LMOSLCC7179_1053).
- Acetyl-CoA => Malonyl-CoA. ATP + Acetyl-CoA + HCO3- <=> ADP + Orthophosphate + Malonyl-CoA (R00742, EC 6.4.1.2). Catalysed by acetyl-CoA carboxylase, biotin carboxylase subunit: accC (LMOSLCC7179_1327); acetyl-CoA carboxylase carboxyl transferase subunit alpha: accA (LMOSLCC7179_1546); acetyl-CoA carboxylase carboxyl transferase subunit beta: accD (LMOSLCC7179_1547); acetyl-CoA carboxylase biotin carboxyl carrier protein: accB (LMOSLCC7179_1326).
- Acetyl-CoA <=> Acetate. Acetyl-CoA + Propanoate <=> Acetate + Propanoyl-CoA (R00928, EC 2.8.3.1). Catalysed by propionate CoA-transferase: pct (LMOSLCC7179_2150).
- Acetyl-CoA => alpha-Isopropylmalate. alpha-Isopropylmalate + CoA <=> Acetyl-CoA + 3-Methyl-2-oxobutanoic acid + H2O (R01213, EC 2.3.3.13). Catalysed by 2-isopropylmalate synthase: leuA (LMOSLCC7179_1959).
- Phosphoenolpyruvate => Pyruvate. Nucleoside triphosphate + Pyruvate <=> NDP + Phosphoenolpyruvate (R02320, EC 2.7.1.40). Catalysed by pyruvate kinase: pyk.
- (S)-Malate <=> Fumarate. (S)-Malate <=> Fumarate + H2O (R01082, EC 4.2.1.2). Catalysed by fumarate hydratase, class II: fumC (LMOSLCC7179_2203).
- (S)-Lactate <=> Pyruvate. (S)-Lactate + NAD+ <=> Pyruvate + NADH + H+ (R00703, EC 1.1.1.27). Catalysed by L-lactate dehydrogenase: ldh-1 (LMOSLCC7179_0204), ldh-2 (LMOSLCC7179_1507), LMOSLCC7179_1640.
- Acetaldehyde <=> Acetyl-CoA. Acetaldehyde + CoA + NAD+ <=> Acetyl-CoA + NADH + H+ (R00228, EC 1.2.1.10). Catalysed by acetaldehyde dehydrogenase (acetylating): eutE (LMOSLCC7179_1147); acetaldehyde dehydrogenase / alcohol dehydrogenase: adhE (LMOSLCC7179_1608).
- Ethanol <=> Acetaldehyde. Ethanol + NAD+ <=> Acetaldehyde + NADH + H+ (R00754, EC 1.1.1.1). Catalysed by acetaldehyde dehydrogenase / alcohol dehydrogenase: adhE.
- (R)-S-Lactoylglutathione => (R)-Lactate. (R)-S-Lactoylglutathione + H2O <=> Glutathione + (R)-Lactate (R01736, EC 3.1.2.6). Catalysed by hydroxyacylglutathione hydrolase: LMOSLCC7179_2145.
- Methylglyoxal <=> (S)-Lactaldehyde. (S)-Lactaldehyde + NADP+ <=> Methylglyoxal + NADPH + H+ (R02260, EC 1.1.1.283). Catalysed by methylglyoxal/glyoxal reductase: LMOSLCC7179_0800.
- (R)-S-Lactoylglutathione <=> Methylglyoxal. (R)-S-Lactoylglutathione <=> Glutathione + Methylglyoxal (R02530, EC 4.4.1.5). Catalysed by lactoylglutathione lyase: LMOSLCC7179_0394, LMOSLCC7179_1841, LMOSLCC7179_2146.

Modules complete in this genome:
- Phosphate acetyltransferase-acetate kinase pathway, acetyl-CoA => acetate (M00579)
- Pyruvate oxidation, pyruvate => acetyl-CoA (M00307)
